One subsystem of C_acetobutylicum (DriesClose/Validation-PaRMMoSaHN), a genome-scale metabolic model of an organism or community that the file does not name: 24 reactions and 12 genes.

1. D-Glucose-6-phosphate phosphohydrolase, EC 3.1.3.58, 3.1.3.9
   H2O + D-glucose-6-phosphate => Phosphate + D-Glucose  (cytosol)

2. Pyruvate:carbon-dioxide ligase (ADP-forming), EC 6.4.1.1
   Pyruvate + ATP + H2CO3 => Phosphate + H+ + ADP + Oxaloacetate  (cytosol)
   Genes: BCPNCO_13535

3. GTP:oxaloacetate carboxy-lyase (adding GTP;phosphoenolpyruvate-forming), EC 4.1.1.32
   Oxaloacetate + GTP => CO2 + Phosphoenolpyruvate + GDP  (cytosol)

4. 2-phospho-D-glycerate hydro-lyase (phosphoenolpyruvate-forming), EC 4.2.1.11
   2-Phospho-D-glycerate <=> H2O + Phosphoenolpyruvate  (cytosol)
   Genes: BCPNCO_03815

5. ITP:oxaloacetate carboxy-lyase (adding ITP; phosphoenolpyruvate-forming), EC 4.1.1.32
   Oxaloacetate + ITP => CO2 + Phosphoenolpyruvate + IDP  (cytosol)

6. D-Fructose-1,6-bisphosphate 1-phosphohydrolase, EC 3.1.3.11
   H2O + D-fructose-1,6-bisphosphate => Phosphate + D-fructose-6-phosphate  (cytosol)
   Genes: BCPNCO_05745

7. D-glucose-6-phosphate aldose-ketose-isomerase, EC 5.3.1.9
   D-glucose-6-phosphate <=> D-fructose-6-phosphate  (cytosol)
   Genes: BCPNCO_13750

8. beta-D-Glucose 6-phosphate ketol-isomerase, EC 5.3.1.9
   beta-D-Glucose 6-phosphate <=> D-fructose-6-phosphate  (cytosol)
   Genes: BCPNCO_13750

9. D-fructose-1,6-bisphosphate D-glyceraldehyde-3-phosphate-lyase (glycerone-phosphate-forming), EC 4.1.2.13, 4.1.2.7
   D-fructose-1,6-bisphosphate <=> Glycerone-phosphate + Glyceraldehyde3-phosphate  (cytosol)
   Genes: BCPNCO_04390 or BCPNCO_15090 or BCPNCO_19440

10. D-glyceraldehyde-3-phosphate aldose-ketose-isomerase, EC 5.3.1.1
   Glyceraldehyde3-phosphate <=> Glycerone-phosphate  (cytosol)
   Genes: BCPNCO_03805

11. Sedoheptulose 1,7-bisphosphate D-glyceraldehyde-3-phosphate-lyase, EC 4.1.2.13, 4.1.2.7
   Sedoheptulose 1,7-bisphosphate <=> Glycerone-phosphate + D-Erythrose4-phosphate  (cytosol)
   Genes: BCPNCO_04390 or BCPNCO_15090 or BCPNCO_19440

12. D-Fructose 1-phosphate D-glyceraldehyde-3-phosphate-lyase, EC 4.1.2.13, 4.1.2.7
   D-fructose-1-phosphate <=> Glycerone-phosphate + D-Glyceraldehyde  (cytosol)
   Genes: BCPNCO_04390 or BCPNCO_15090 or BCPNCO_19440

13. beta-D-fructose-1,6-bisphosphate D-glyceraldehyde-3-phosphate-lyase (glycerone-phosphate-forming), EC 4.1.2.13, 4.1.2.7
   1,6-di-O-phosphonato-beta-D-fructofuranose <=> Glycerone-phosphate + Glyceraldehyde3-phosphate  (cytosol)
   Genes: BCPNCO_04390 or BCPNCO_15090 or BCPNCO_19440

14. D-Glyceraldehyde-3-phosphate:NAD+ oxidoreductase(phosphorylating), EC 1.2.1.12
   Phosphate + NAD + Glyceraldehyde3-phosphate <=> H+ + NADH + 1,3-Bisphospho-D-glycerate  (cytosol)
   Genes: BCPNCO_03795

15. ATP:3-phospho-D-glycerate 1-phosphotransferase, EC 2.7.2.3
   3-Phosphoglycerate + ATP <=> ADP + 1,3-Bisphospho-D-glycerate  (cytosol)
   Genes: BCPNCO_03800

16. 2,3-bisphospho-D-glycerate 2-phosphohydrolase, EC 5.4.2.11, 3.1.3.13
   H2O + DPG => Phosphate + 2 H+ + 3-Phosphoglycerate  (cytosol)
   Genes: BCPNCO_14045

17. 2-Phospho-D-glycerate 2,3-phosphomutase, EC 5.4.2.12
   2-Phospho-D-glycerate <=> 3-Phosphoglycerate  (cytosol)
   Genes: BCPNCO_03810 or BCPNCO_14045

18. alpha-D-Glucose 6-phosphate ketol-isomerase, EC 5.3.1.9
   D-glucose-6-phosphate <=> beta-D-Glucose 6-phosphate  (cytosol)
   Genes: BCPNCO_13750

19. D-Glucose-6-phosphate phosphohydrolase, EC 3.1.3.58, 3.1.3.9
   H2O + beta-D-Glucose 6-phosphate => Phosphate + beta-D-Glucose  (cytosol)

20. 3-Phospho-D-erythronate hydro-lyase, EC 4.2.1.11
   3-Phospho-D-erythronate <=> H2O + Phosphoenol-4-deoxy-3-tetrulosonate  (cytosol)
   Genes: BCPNCO_03815

21. alpha-D-Glucose 6-phosphate phosphohydrolase, EC 3.1.3.58, 3.1.3.9
   H2O + 6-O-phosphonato-alpha-D-glucopyranose => Phosphate + ALPHA-D-GLUCOSE  (cytosol)

22. alpha-D-Glucose 6-phosphate ketol-isomerase, EC 5.3.1.9
   6-O-phosphonato-alpha-D-glucopyranose <=> 6-O-phosphonato-beta-D-fructofuranose  (cytosol)
   Genes: BCPNCO_13750

23. beta-D-Fructose 1,6-bisphosphate 1-phosphohydrolase, EC 3.1.3.11
   H2O + 1,6-di-O-phosphonato-beta-D-fructofuranose => Phosphate + 6-O-phosphonato-beta-D-fructofuranose  (cytosol)
   Genes: BCPNCO_05745

24. Fructose-bisphosphatase, EC 3.1.3.11
   H2O + 1,6-di-O-phosphonato-beta-D-fructofuranose => Phosphate + D-fructose-6-phosphate  (cytosol)
   Genes: BCPNCO_05745

Subsystem: gluconeogenesis III